Degradation of aromatic compounds - Sulfuriferula nivalis
KEGG pathway sniv01220
Organism: Sulfuriferula nivalis (Prokaryotes > Bacteria > Betaproteobacteria > Sulfuriferula)
Projected from a reference pathway through KEGG orthologs, so not all of it need apply to this organism.
Only part of this genome's gene assignments is listed here.
Class: Pathway map

Reactions:
* Phenol => 4-Hydroxybenzoate. 4-Hydroxybenzoate <=> Phenol + CO2 (R01238, EC 4.1.1.61). Catalysed by flavin prenyltransferase: ubiX (SFSGTM_29340).
